A KEGG organism pathway
Organism: Parageobacillus toebii NBRC 107807 (Prokaryotes > Bacteria > Bacilli > Parageobacillus)
Genes are placed on KEGG's reference pathway by orthology. The organism may not use every step.

[Reaction sequence 1]
(1) Pyruvate => (S)-2-Acetolactate. (S)-2-Acetolactate + CO2 <=> 2 Pyruvate (R00226, EC 2.2.1.6). Catalysed by acetolactate synthase I/II/III large subunit: ilvB (DER53_00860), DER53_06525; acetolactate synthase I/III small subunit: ilvN (DER53_00855).
(2) (S)-2-Acetolactate <=> 3-Hydroxy-3-methyl-2-oxobutanoic acid (R05071, EC 1.1.1.86). Catalysed by ketol-acid reductoisomerase: ilvC (DER53_00850).
(3) 3-Hydroxy-3-methyl-2-oxobutanoic acid => (R)-2,3-Dihydroxy-3-methylbutanoate. (R)-2,3-Dihydroxy-3-methylbutanoate + NADP+ <=> 3-Hydroxy-3-methyl-2-oxobutanoic acid + NADPH + H+ (R04440, EC 1.1.1.86). Catalysed by ketol-acid reductoisomerase: ilvC.
Alternative to steps 2-3: (S)-2-Acetolactate => (R)-2,3-Dihydroxy-3-methylbutanoate. (R)-2,3-Dihydroxy-3-methylbutanoate + NADP+ <=> (S)-2-Acetolactate + NADPH + H+ (R04439, EC 1.1.1.86). Catalysed by ketol-acid reductoisomerase: ilvC.
(4) (R)-2,3-Dihydroxy-3-methylbutanoate => 3-Methyl-2-oxobutanoic acid. (R)-2,3-Dihydroxy-3-methylbutanoate <=> 3-Methyl-2-oxobutanoic acid + H2O (R04441, EC 4.2.1.9). Catalysed by dihydroxy-acid dehydratase: ilvD (DER53_14860).
(5) 3-Methyl-2-oxobutanoic acid <=> L-Valine. L-Valine + 2-Oxoglutarate <=> 3-Methyl-2-oxobutanoic acid + L-Glutamate (R01214, EC 2.6.1.42). Catalysed by branched-chain amino acid aminotransferase: ilvE (DER53_00865).
(6) New starting compound: 2-Oxobutanoate => (S)-2-Aceto-2-hydroxybutanoate. Pyruvate + 2-Oxobutanoate <=> (S)-2-Aceto-2-hydroxybutanoate + CO2 (R08648, EC 2.2.1.6). Catalysed by acetolactate synthase I/II/III large subunit: ilvB, DER53_06525; acetolactate synthase I/III small subunit: ilvN.
(7) (S)-2-Aceto-2-hydroxybutanoate <=> (R)-3-Hydroxy-3-methyl-2-oxopentanoate (R05069, EC 1.1.1.86). Catalysed by ketol-acid reductoisomerase: ilvC.
(8) (R)-3-Hydroxy-3-methyl-2-oxopentanoate => (R)-2,3-Dihydroxy-3-methylpentanoate. (R)-2,3-Dihydroxy-3-methylpentanoate + NADP+ <=> (R)-3-Hydroxy-3-methyl-2-oxopentanoate + NADPH + H+ (R05068, EC 1.1.1.86). Catalysed by ketol-acid reductoisomerase: ilvC.
(9) (R)-2,3-Dihydroxy-3-methylpentanoate => (S)-3-Methyl-2-oxopentanoic acid. (R)-2,3-Dihydroxy-3-methylpentanoate <=> (S)-3-Methyl-2-oxopentanoic acid + H2O (R05070, EC 4.2.1.9). Catalysed by dihydroxy-acid dehydratase: ilvD.
(10) (S)-3-Methyl-2-oxopentanoic acid <=> L-Isoleucine. L-Isoleucine + 2-Oxoglutarate <=> (S)-3-Methyl-2-oxopentanoic acid + L-Glutamate (R02199, EC 2.6.1.42). Catalysed by branched-chain amino acid aminotransferase: ilvE.

[Reaction sequence 2]
(1) Oxaloacetate + Acetyl-CoA => Citrate. Citrate + CoA <=> Acetyl-CoA + H2O + Oxaloacetate (R00351, EC 2.3.3.1, 2.3.3.5). Catalysed by citrate synthase: citZ (DER53_01235).
(2) Citrate => Isocitrate. Citrate <=> cis-Aconitate + H2O (R01325, EC 4.2.1.3). Catalysed by aconitate hydratase: acnA (DER53_10850). Then: Isocitrate <=> cis-Aconitate + H2O (R01900, EC 4.2.1.3). Catalysed by aconitate hydratase: acnA. Alternatively: Citrate <=> Isocitrate (R01324, EC 4.2.1.3). Catalysed by aconitate hydratase: acnA.
(3) Isocitrate => 2-Oxoglutarate. Isocitrate + NADP+ <=> Oxalosuccinate + NADPH + H+ (R01899, EC 1.1.1.42). Catalysed by isocitrate dehydrogenase: icd (DER53_01230), DER53_06830. Then: Oxalosuccinate <=> 2-Oxoglutarate + CO2 (R00268, EC 1.1.1.42). Catalysed by isocitrate dehydrogenase: icd, DER53_06830. Alternatively: Isocitrate + NADP+ <=> 2-Oxoglutarate + CO2 + NADPH + H+ (R00267, EC 1.1.1.42). Catalysed by isocitrate dehydrogenase: icd, DER53_06830.

[Reaction sequence 3]
(1) L-Glutamate => N-Acetyl-L-glutamate. Acetyl-CoA + L-Glutamate <=> CoA + N-Acetyl-L-glutamate (R00259, EC 2.3.1.1). Catalysed by glutamate N-acetyltransferase / amino-acid N-acetyltransferase: argJ (DER53_08350).
(2) N-Acetyl-L-glutamate => N-Acetyl-L-glutamate 5-phosphate. ATP + N-Acetyl-L-glutamate <=> ADP + N-Acetyl-L-glutamate 5-phosphate (R02649, EC 2.7.2.8). Catalysed by acetylglutamate kinase: argB (DER53_08355).
(3) N-Acetyl-L-glutamate 5-phosphate => N-Acetyl-L-glutamate 5-semialdehyde. N-Acetyl-L-glutamate 5-semialdehyde + Orthophosphate + NADP+ <=> N-Acetyl-L-glutamate 5-phosphate + NADPH + H+ (R03443, EC 1.2.1.38). Catalysed by N-acetyl-gamma-glutamyl-phosphate reductase: DER53_08345.
(4) N-Acetyl-L-glutamate 5-semialdehyde => N-Acetylornithine. N-Acetylornithine + 2-Oxoglutarate <=> N-Acetyl-L-glutamate 5-semialdehyde + L-Glutamate (R02283, EC 2.6.1.11). Catalysed by acetylornithine/N-succinyldiaminopimelate aminotransferase: DER53_08360.
(5) N-Acetylornithine => L-Ornithine. N-Acetylornithine + L-Glutamate <=> L-Ornithine + N-Acetyl-L-glutamate (R02282, EC 2.3.1.35). Catalysed by glutamate N-acetyltransferase / amino-acid N-acetyltransferase: argJ.

[Reaction sequence 4]
(1) 3-Methyl-2-oxobutanoic acid + Acetyl-CoA => alpha-Isopropylmalate. alpha-Isopropylmalate + CoA <=> Acetyl-CoA + 3-Methyl-2-oxobutanoic acid + H2O (R01213, EC 2.3.3.13). Catalysed by 2-isopropylmalate synthase: DER53_00845.
(2) alpha-Isopropylmalate => (2R,3S)-3-Isopropylmalate. alpha-Isopropylmalate <=> 2-Isopropylmaleate + H2O (R03968, EC 4.2.1.33). Catalysed by 3-isopropylmalate/(R)-2-methylmalate dehydratase large subunit: leuC (DER53_00835); 3-isopropylmalate/(R)-2-methylmalate dehydratase small subunit: leuD (DER53_00830). Then: (2R,3S)-3-Isopropylmalate <=> 2-Isopropylmaleate + H2O (R04001, EC 4.2.1.33). Catalysed by 3-isopropylmalate/(R)-2-methylmalate dehydratase large subunit: leuC; 3-isopropylmalate/(R)-2-methylmalate dehydratase small subunit: leuD.
(3) (2R,3S)-3-Isopropylmalate => 4-Methyl-2-oxopentanoate. (2R,3S)-3-Isopropylmalate + NAD+ <=> (2S)-2-Isopropyl-3-oxosuccinate + NADH + H+ (R04426, EC 1.1.1.85). Catalysed by 3-isopropylmalate dehydrogenase: leuB (DER53_00840). Then: 4-Methyl-2-oxopentanoate + CO2 <=> (2S)-2-Isopropyl-3-oxosuccinate (R01652). Non-enzymatic.

[Reaction sequence 5 (genes listed for only part of it)]
(1) Pyruvate => (R)-2-Methylmalate. Reaction R07399. No gene is listed for this step.
(2) (R)-2-Methylmalate => 2-Methylmaleate. (R)-2-Methylmalate <=> 2-Methylmaleate + H2O (R03896, EC 4.2.1.35). Catalysed by 3-isopropylmalate/(R)-2-methylmalate dehydratase large subunit: leuC; 3-isopropylmalate/(R)-2-methylmalate dehydratase small subunit: leuD.
(3) 2-Methylmaleate => D-erythro-3-Methylmalate. 2-Methylmaleate + H2O <=> D-erythro-3-Methylmalate (R03898, EC 4.2.1.35). Catalysed by 3-isopropylmalate/(R)-2-methylmalate dehydratase large subunit: leuC; 3-isopropylmalate/(R)-2-methylmalate dehydratase small subunit: leuD.
(4) D-erythro-3-Methylmalate => 2-Oxobutanoate. 2-Oxobutanoate + CO2 + NADH + H+ <=> D-erythro-3-Methylmalate + NAD+ (R00994, EC 1.1.1.85). Catalysed by 3-isopropylmalate dehydrogenase: leuB.

[Further reactions]
L-Aspartate => 4-Phospho-L-aspartate. ATP + L-Aspartate <=> ADP + 4-Phospho-L-aspartate (R00480, EC 2.7.2.4). Catalysed by aspartate kinase: DER53_00930, DER53_03595, dapG (DER53_10410).
4-Phospho-L-aspartate => L-Aspartate 4-semialdehyde. L-Aspartate 4-semialdehyde + Orthophosphate + NADP+ <=> 4-Phospho-L-aspartate + NADPH + H+ (R02291, EC 1.2.1.11). Catalysed by aspartate-semialdehyde dehydrogenase: asd (DER53_10405).
Links 2-Oxoglutarate + L-Phenylalanine and L-Glutamate + Phenylpyruvate. L-Phenylalanine + 2-Oxoglutarate <=> Phenylpyruvate + L-Glutamate (R00694, EC 2.6.1.1). Catalysed by aspartate aminotransferase: DER53_15400.
Links 2-Oxoglutarate + L-Tyrosine and L-Glutamate + 3-(4-Hydroxyphenyl)pyruvate. L-Tyrosine + 2-Oxoglutarate <=> 3-(4-Hydroxyphenyl)pyruvate + L-Glutamate (R00734, EC 2.6.1.1). Catalysed by aspartate aminotransferase: DER53_15400.
2-Oxoglutarate => Succinyl-CoA. 2 Reduced ferredoxin + Succinyl-CoA + CO2 + 2 H+ <=> 2 Oxidized ferredoxin + 2-Oxoglutarate + CoA (R01197, EC 1.2.7.11, 1.2.7.3). Catalysed by 2-oxoglutarate/2-oxoacid ferredoxin oxidoreductase subunit alpha: DER53_10530; 2-oxoglutarate/2-oxoacid ferredoxin oxidoreductase subunit beta: DER53_10535.
2-Oxoglutarate => Succinyl-CoA. 2-Oxoglutarate + CoA + NAD+ <=> Succinyl-CoA + CO2 + NADH + H+ (R08549, EC 1.2.1.105). Catalysed by 2-oxoglutarate dehydrogenase E1 component: DER53_09155; dihydrolipoyl dehydrogenase: lpdA (DER53_09355), lpdA (DER53_14710), lpdA (DER53_16325); 2-oxoglutarate dehydrogenase E2 component (dihydrolipoamide succinyltransferase): odhB (DER53_09160).
2-Oxoadipate => Glutaryl-CoA. 2-Oxoadipate + CoA + NAD+ <=> Glutaryl-CoA + CO2 + NADH + H+ (R01933, EC 1.2.1.-). Catalysed by dihydrolipoyl dehydrogenase: lpdA; 2-oxoglutarate dehydrogenase E2 component (dihydrolipoamide succinyltransferase): odhB.
Pyruvate => Acetyl-CoA. Pyruvate + CoA + NAD+ <=> Acetyl-CoA + CO2 + NADH + H+ (R00209, EC 1.2.1.104). Catalysed by pyruvate dehydrogenase E1 component subunit alpha: pdhA (DER53_03680), pdhA (DER53_09340); pyruvate dehydrogenase E1 component subunit beta: DER53_03675, pdhB (DER53_09345); dihydrolipoyl dehydrogenase: lpdA; pyruvate dehydrogenase E2 component (dihydrolipoyllysine-residue acetyltransferase): DER53_03685, DER53_09350, DER53_11280.
Pyruvate => Acetyl-CoA. 2 Reduced ferredoxin + Acetyl-CoA + CO2 + 2 H+ <=> 2 Oxidized ferredoxin + Pyruvate + CoA (R01196, EC 1.2.7.11). Catalysed by 2-oxoglutarate/2-oxoacid ferredoxin oxidoreductase subunit alpha: DER53_10530; 2-oxoglutarate/2-oxoacid ferredoxin oxidoreductase subunit beta: DER53_10535.
3-Methyl-2-oxobutanoic acid => 2-Methylpropanoyl-CoA. 3-Methyl-2-oxobutanoic acid + CoA + NAD+ <=> 2-Methylpropanoyl-CoA + CO2 + NADH + H+ (R01210, EC 1.2.1.25). Catalysed by 2-oxoisovalerate dehydrogenase E1 component subunit alpha: pdhA (DER53_14725), DER53_16320; 2-oxoisovalerate dehydrogenase E1 component subunit beta: DER53_14720, DER53_16315; dihydrolipoyl dehydrogenase: lpdA; 2-oxoisovalerate dehydrogenase E2 component (dihydrolipoyl transacylase): DER53_14715, DER53_16310.
2-Oxobutanoate <=> (S)-2-Aminobutanoate. (S)-2-Aminobutanoate + 2-Oxoglutarate <=> 2-Oxobutanoate + L-Glutamate (R10991, EC 2.6.1.42). Catalysed by branched-chain amino acid aminotransferase: ilvE.
(S)-3-Methyl-2-oxopentanoic acid => (S)-2-Methylbutanoyl-CoA. (S)-3-Methyl-2-oxopentanoic acid + CoA + NAD+ <=> (S)-2-Methylbutanoyl-CoA + CO2 + NADH + H+ (R03171, EC 1.2.1.25). Catalysed by 2-oxoisovalerate dehydrogenase E1 component subunit alpha: pdhA, DER53_16320; 2-oxoisovalerate dehydrogenase E1 component subunit beta: DER53_14720, DER53_16315; dihydrolipoyl dehydrogenase: lpdA; 2-oxoisovalerate dehydrogenase E2 component (dihydrolipoyl transacylase): DER53_14715, DER53_16310.
Oxaloacetate <=> L-Aspartate. L-Aspartate + 2-Oxoglutarate <=> Oxaloacetate + L-Glutamate (R00355, EC 2.6.1.1). Catalysed by aspartate aminotransferase: DER53_15400.
alpha-Isopropylmalate => (2R,3S)-3-Isopropylmalate. (2R,3S)-3-Isopropylmalate <=> alpha-Isopropylmalate (R10170, EC 4.2.1.33). Catalysed by 3-isopropylmalate/(R)-2-methylmalate dehydratase large subunit: leuC; 3-isopropylmalate/(R)-2-methylmalate dehydratase small subunit: leuD.
(2R,3S)-3-Isopropylmalate => 4-Methyl-2-oxopentanoate. (2R,3S)-3-Isopropylmalate + NAD+ <=> 4-Methyl-2-oxopentanoate + CO2 + NADH + H+ (R10052, EC 1.1.1.85). Catalysed by 3-isopropylmalate dehydrogenase: leuB.
4-Methyl-2-oxopentanoate <=> L-Leucine. L-Leucine + 2-Oxoglutarate <=> 4-Methyl-2-oxopentanoate + L-Glutamate (R01090, EC 2.6.1.42). Catalysed by branched-chain amino acid aminotransferase: ilvE.
4-Methyl-2-oxopentanoate => 3-Methylbutanoyl-CoA. 4-Methyl-2-oxopentanoate + CoA + NAD+ <=> 3-Methylbutanoyl-CoA + CO2 + NADH + H+ (R01651, EC 1.2.1.25). Catalysed by 2-oxoisovalerate dehydrogenase E1 component subunit alpha: pdhA, DER53_16320; 2-oxoisovalerate dehydrogenase E1 component subunit beta: DER53_14720, DER53_16315; dihydrolipoyl dehydrogenase: lpdA; 2-oxoisovalerate dehydrogenase E2 component (dihydrolipoyl transacylase): DER53_14715, DER53_16310.
2-(2'-Methylthio)ethylmalic acid <=> 3-(2'-Methylthio)ethylmalic acid (R08620, EC 4.2.1.170). Catalysed by 3-isopropylmalate/(R)-2-methylmalate dehydratase large subunit: leuC.
Links 2-Oxo-5-methylthiopentanoic acid and Homomethionine. 2-Oxo-5-methylthiopentanoic acid + L-Amino acid <=> Homomethionine + 2-Oxo acid (R08622, EC 2.6.1.-). Catalysed by branched-chain amino acid aminotransferase: ilvE.
2-(3'-Methylthio)propylmalic acid <=> 3-(3'-Methylthio)propylmalic acid (R08624, EC 4.2.1.170). Catalysed by 3-isopropylmalate/(R)-2-methylmalate dehydratase large subunit: leuC.
Links 2-Oxo-6-methylthiohexanoic acid and Dihomomethionine. 2-Oxo-6-methylthiohexanoic acid + L-Amino acid <=> Dihomomethionine + 2-Oxo acid (R08626, EC 2.6.1.-). Catalysed by branched-chain amino acid aminotransferase: ilvE.
2-(4'-Methylthio)butylmalic acid <=> 3-(4'-Methylthio)butylmalic acid (R08628, EC 4.2.1.170). Catalysed by 3-isopropylmalate/(R)-2-methylmalate dehydratase large subunit: leuC.
2-(5'-Methylthio)pentylmalic acid <=> 3-(5'-Methylthio)pentylmalic acid (R08634, EC 4.2.1.170). Catalysed by 3-isopropylmalate/(R)-2-methylmalate dehydratase large subunit: leuC.
2-(6'-Methylthio)hexylmalic acid <=> 3-(6'-Methylthio)hexylmalic acid (R08641, EC 4.2.1.170). Catalysed by 3-isopropylmalate/(R)-2-methylmalate dehydratase large subunit: leuC.
2-(7'-Methylthio)heptylmalic acid <=> 3-(7'-Methylthio)heptylmalic acid (R08645, EC 4.2.1.170). Catalysed by 3-isopropylmalate/(R)-2-methylmalate dehydratase large subunit: leuC.

This pathway is 2-Oxocarboxylic acid metabolism - Parageobacillus toebii NBRC 107807.
KEGG pathway ptb01210
Class: Pathway map

[Modules complete in this genome]
Valine/isoleucine biosynthesis, pyruvate => valine / 2-oxobutanoate => isoleucine (M00019)
Ornithine biosynthesis, glutamate => ornithine (M00028)
Citrate cycle, first carbon oxidation, oxaloacetate => 2-oxoglutarate (M00010)
Citrate cycle, second carbon oxidation, 2-oxoglutarate => oxaloacetate (M00011)
Leucine biosynthesis, 2-oxoisovalerate => 2-oxoisocaproate (M00432)
Pyruvate oxidation, pyruvate => acetyl-CoA (M00307)
